Pathway: Viral life cycle - HIV-1 - Burkholderia sp. CCGE1003
KEGG pathway bgf03250
Organism: Burkholderia sp. CCGE1003 (Prokaryotes > Bacteria > Betaproteobacteria > Burkholderia)
Genes are placed on KEGG's reference pathway by orthology. The organism may not use every step.
Class: Genetic Information Processing > Information processing in viruses

Genes:
BC1003_1233: Peptidylprolyl isomerase [K03767; EC 5.2.1.8]
